AGORA2 Escherichia coli O104 H4 str 11 4623: Fatty acid biosynthesis
Organism: Escherichia coli O104 H4 str 11 4623
3 reactions and 2 genes.

1. 3-Hydroxy-OPC4-CoA :NAD+ Oxidoreductase
   3-Hydroxy-OPC4-CoA + NAD+ <=> 3-Oxo-OPC4-CoA + H+ + NADH  (cytosol)
   Genes: EUJG_RS17265 or EUJG_RS09080

2. 3-Hydroxy-OPC6-CoA:NAD+ Oxidoreductase
   3-Hydroxy-OPC6-CoA + NAD+ <=> 3-Oxo-OPC6-CoA + H+ + NADH  (cytosol)
   Genes: EUJG_RS09080 or EUJG_RS17265

3. 3-Hydroxy-OPC8-CoA:NAD+ Oxidoreductase
   3-Hydroxy-OPC8-CoA + NAD+ <=> 3-Oxo-OPC8-CoA + H+ + NADH  (cytosol)
   Genes: EUJG_RS17265 or EUJG_RS09080